Methanothermobacter_A_sp_ (MetabioinfomicsLab/Sanguineti_2025_code): map00360
Organism: an organism or community that the file does not name
25 reactions and 9 genes.

1. acetaldehyde:NAD+ oxidoreductase (CoA-acetylating) (rxn00171_c0), EC 1.2.1.10
   NAD + CoA + Acetaldehyde <-> H+ + NADH + Acetyl-CoA  (cytosol)
   Genes: mca_mca_bin_63425_contig_75396_1886_3250
   KEGG R00228; MetaNetX MNXR95210

2. Acetamide amidohydrolase (rxn00231_c0), EC 3.5.1.4
   H2O + Acetamide -> NH3 + Acetate  (cytosol)
   Genes: mca_mca_bin_63425_contig_158129_1171_365
   KEGG R00321; MetaNetX MNXR95815

3. Acetaldehyde:NADP+ oxidoreductase (rxn00507_c0), EC 1.2.1.4
   H2O + Acetaldehyde + NADP -> 2 H+ + Acetate + NADPH  (cytosol)
   Genes: mca_mca_bin_63425_contig_75396_1886_3250
   KEGG R00711; MetaNetX MNXR95750

4. 3-aminopropanal:NAD+ oxidoreductase (rxn00653_c0), EC 1.2.1.19, 1.5.1.35
   2 H+ + NADH + beta-Alanine <-> H2O + NAD + 3-Aminopropanal  (cytosol)
   Genes: mca_mca_bin_63425_contig_75396_1886_3250
   KEGG R00904; MetaNetX MNXR95748

5. butanal:NAD+ oxidoreductase (CoA-acylating) (rxn00869_c0), EC 1.2.1.10
   NAD + CoA + Butanal <-> H+ + NADH + Butyryl-CoA  (cytosol)
   Genes: mca_mca_bin_63425_contig_75396_1886_3250
   KEGG R01172; MetaNetX MNXR96320

6. Phenylacetaldehyde:NAD+ oxidoreductase (rxn01840_c0), EC 1.2.1.39
   H2O + NAD + alpha-Tolualdehyde <-> H+ + NADH + PACT  (cytosol)
   Genes: mca_mca_bin_63425_contig_75396_1886_3250
   KEGG R02536; MetaNetX MNXR95743

7. Phenylacetate:CoA ligase (rxn01842_c0), EC 6.2.1.30, 6.2.1.21
   ATP + CoA + PACT -> 2 H+ + PPi + AMP + Phenylacetyl-CoA  (cytosol)
   Genes: mca_mca_bin_63425_contig_159131_254_1549 or mca_mca_bin_63425_contig_83482_916_2565
   KEGG R02539; MetaNetX MNXR102315

8. 2-phenylacetamide amidohydrolase (rxn01843_c0), EC 3.5.1.4
   H+ + H2O + 2-Phenylacetamide -> NH3 + PACT  (cytosol)
   Genes: mca_mca_bin_63425_contig_158129_1171_365
   KEGG R02540; MetaNetX MNXR95813

9. Indole-3-acetamide amidohydrolase (rxn02222_c0), EC 3.5.1.4
   H2O + Indole-3-acetamide -> NH3 + Indoleacetate  (cytosol)
   Genes: mca_mca_bin_63425_contig_158129_1171_365
   KEGG R03096; MetaNetX MNXR95814

10. 4-Guanidinobutanamide amidohydrolase (rxn02275_c0), EC 3.5.1.4
   H2O + 4-Guanidinobutanamide -> NH3 + 4-Guanidinobutanoate  (cytosol)
   Genes: mca_mca_bin_63425_contig_158129_1171_365
   KEGG R03180; MetaNetX MNXR95812

11. AMID5 (rxn03839_c0), EC 3.5.1.4
   H2O + Acrylamide -> NH3 + Acrylate  (cytosol)
   Genes: mca_mca_bin_63425_contig_158129_1171_365
   KEGG R05551; MetaNetX MNXR95816

12. Acylamide aminohydrolase (rxn03869_c0), EC 3.5.1.4
   H2O + Benzamide -> NH3 + Benzoate  (cytosol)
   Genes: mca_mca_bin_63425_contig_158129_1171_365
   KEGG R05590; MetaNetX MNXR109702

13. Monocarboxylic acid amide amidohydrolase (rxn06522_c0), EC 3.5.1.4
   H2O + Monocarboxylic acid amide -> NH3 + Carboxylic acid  (cytosol)
   Genes: mca_mca_bin_63425_contig_158129_1171_365
   KEGG R03909; MetaNetX MNXR108518

14. Nicotinamidase (rxn38279_c0), EC 3.5.1.4
   H2O + Nicotinamide -> NH3 + Niacin  (cytosol)
   Genes: mca_mca_bin_63425_contig_158129_1171_365

15. L-Aspartate:2-oxoglutarate aminotransferase (rxn00260_c0), EC 2.6.1.1
   2-Oxoglutarate + L-Aspartate <-> Oxaloacetate + L-Glutamate  (cytosol)
   Genes: mca_mca_bin_63425_contig_180027_48_1082
   KEGG R00355; MetaNetX MNXR96079

16. L-Phenylalanine:2-oxoglutarate aminotransferase (rxn00493_c0), EC 2.6.1.1
   2-Oxoglutarate + L-Phenylalanine <-> L-Glutamate + Phenylpyruvate  (cytosol)
   Genes: mca_mca_bin_63425_contig_11474_1425_334 or mca_mca_bin_63425_contig_180027_48_1082
   MetaNetX MNXR102631

17. L-Tyrosine:2-oxoglutarate aminotransferase (rxn00527_c0), EC 2.6.1.1
   2-Oxoglutarate + L-Tyrosine <-> L-Glutamate + p-hydroxyphenylpyruvate  (cytosol)
   Genes: mca_mca_bin_63425_contig_11474_1425_334 or mca_mca_bin_63425_contig_180027_48_1082
   KEGG R00734; MetaNetX MNXR105000

18. L-Cysteine:2-oxoglutarate aminotransferase (rxn00647_c0), EC 2.6.1.1
   2-Oxoglutarate + L-Cysteine <-> L-Glutamate + Mercaptopyruvate  (cytosol)
   Genes: mca_mca_bin_63425_contig_180027_48_1082
   KEGG R00895, R00896; MetaNetX MNXR96990

19. L-Cysteate:2-oxoglutarate aminotransferase (rxn01757_c0), EC 2.6.1.1
   2-Oxoglutarate + L-Cysteate <-> L-Glutamate + 3-Sulfopyruvate  (cytosol)
   Genes: mca_mca_bin_63425_contig_180027_48_1082
   KEGG R02433; MetaNetX MNXR95161

20. 3-Sulfino-L-alanine:2-oxoglutarate aminotransferase (rxn01906_c0), EC 2.6.1.1
   2-Oxoglutarate + 3-Sulfinoalanine <-> L-Glutamate + 3-Sulfinopyruvate  (cytosol)
   Genes: mca_mca_bin_63425_contig_180027_48_1082
   KEGG R02619; MetaNetX MNXR107620

21. 5-Amino-2-oxopentanoate:2-oxoglutarate aminotransferase (rxn02320_c0), EC 2.6.1.9
   2-Oxoglutarate + L-histidinol-phosphate <-> L-Glutamate + imidazole acetol-phosphate  (cytosol)
   Genes: mca_mca_bin_63425_contig_11474_1416_334
   KEGG R03243; MetaNetX MNXR95852

22. 2-keto-4-methylthiobutyrate transamination (rxn05108_c0), EC 2.6.1.57
   L-Glutamate + 4-methylthio 2-oxobutyrate <-> L-Methionine + 2-Oxoglutarate  (cytosol)
   Genes: mca_mca_bin_63425_contig_11474_1425_334 or mca_mca_bin_63425_contig_180027_3_1082
   KEGG R07396; MetaNetX MNXR95923

23. L-erythro-4-Hydroxyglutamate:2-oxoglutarate aminotransferase (rxn15507_c0), EC 2.6.1.1
   2-Oxoglutarate + (2S,4R)-2-amino-4-hydroxypentanedioate <-> L-Glutamate + (2R)-2-hydroxy-4-oxopentanedioate  (cytosol)
   Genes: mca_mca_bin_63425_contig_180027_48_1082

24. L-arogenate:2-oxoglutarate aminotransferase (rxn01270_c0), EC 2.6.1.57
   Oxaloacetate + Pretyrosine <-> L-Aspartate + Prephenate  (cytosol)
   Genes: mca_mca_bin_63425_contig_11474_1425_334 or mca_mca_bin_63425_contig_180027_3_1082
   KEGG R01731; MetaNetX MNXR107146

25. L-Aspartic acid:oxygen oxidoreductase (deaminating) (rxn00262_c0), EC 1.4.3.16
   H2O + O2 + L-Aspartate -> H2O2 + NH3 + Oxaloacetate  (cytosol)
   Genes: mca_mca_bin_63425_contig_74482_1462_41
   KEGG R00357; MetaNetX MNXR96088

Genes: mca_mca_bin_63425_contig_75396_1886_3250, mca_mca_bin_63425_contig_158129_1171_365, mca_mca_bin_63425_contig_180027_48_1082, mca_mca_bin_63425_contig_74482_1462_41, mca_mca_bin_63425_contig_11474_1425_334, mca_mca_bin_63425_contig_180027_3_1082, mca_mca_bin_63425_contig_159131_254_1549, mca_mca_bin_63425_contig_83482_916_2565, mca_mca_bin_63425_contig_11474_1416_334